Biosynthesis of cofactors - Shigella flexneri 2003036 (part 2 of 2)
KEGG pathway sfn01240
Organism: Shigella flexneri 2003036 (Prokaryotes > Bacteria > Enterobacteria > Shigella)
The steps and any description are KEGG's general ones. This genome's genes are matched to them by orthology.

Pyridoxal phosphate biosynthesis, erythrose-4P => pyridoxal-P (module M00124, complete in this genome)
(2) 4-Phospho-D-erythronate <=> 2-Oxo-3-hydroxy-4-phosphobutanoate. 4-Phospho-D-erythronate + NAD+ <=> 2-Oxo-3-hydroxy-4-phosphobutanoate + NADH + H+ (R04210, EC 1.1.1.290). Catalysed by erythronate-4-phosphate dehydrogenase: SFy_3405.
(3) 2-Oxo-3-hydroxy-4-phosphobutanoate <=> O-Phospho-4-hydroxy-L-threonine. O-Phospho-4-hydroxy-L-threonine + 2-Oxoglutarate <=> 2-Oxo-3-hydroxy-4-phosphobutanoate + L-Glutamate (R05085, EC 2.6.1.52). Catalysed by phosphoserine aminotransferase: SFy_1230.
(4) O-Phospho-4-hydroxy-L-threonine => 2-Amino-3-oxo-4-phosphonooxybutyrate. O-Phospho-4-hydroxy-L-threonine + NAD+ <=> 2-Amino-3-oxo-4-phosphonooxybutyrate + NADH + H+ (R05681, EC 1.1.1.262). Catalysed by 4-hydroxythreonine-4-phosphate dehydrogenase: SFy_0064.
(5) 2-Amino-3-oxo-4-phosphonooxybutyrate => 3-Amino-2-oxopropyl phosphate. 2-Amino-3-oxo-4-phosphonooxybutyrate <=> 3-Amino-2-oxopropyl phosphate + CO2 (R07406, EC 1.1.1.262). Catalysed by 4-hydroxythreonine-4-phosphate dehydrogenase: SFy_0064.
(6) 3-Amino-2-oxopropyl phosphate => Pyridoxine phosphate. 3-Amino-2-oxopropyl phosphate + 1-Deoxy-D-xylulose 5-phosphate <=> Pyridoxine phosphate + Orthophosphate + 2 H2O (R05838, EC 2.6.99.2). Catalysed by pyridoxine 5-phosphate synthase: SFy_3731.
(7) Pyridoxine phosphate => Pyridoxal phosphate. Pyridoxine phosphate + Oxygen <=> Hydrogen peroxide + Pyridoxal phosphate (R00278, EC 1.4.3.5). Catalysed by pyridoxamine 5'-phosphate oxidase: SFy_2377.

De novo pyrimidine biosynthesis, glutamine (+ PRPP) => UMP (module M00051, complete in this genome)
(1) L-Glutamine => Carbamoyl phosphate. 2 ATP + L-Glutamine + HCO3- + H2O <=> 2 ADP + Orthophosphate + L-Glutamate + Carbamoyl phosphate (R00575, EC 6.3.5.5). Catalysed by carbamoyl-phosphate synthase large subunit: SFy_0039; carbamoyl-phosphate synthase small subunit: SFy_0036.
(2) Carbamoyl phosphate => N-Carbamoyl-L-aspartate. Carbamoyl phosphate + L-Aspartate <=> Orthophosphate + N-Carbamoyl-L-aspartate (R01397, EC 2.1.3.2). Catalysed by aspartate carbamoyltransferase catalytic subunit: SFy_6089; aspartate carbamoyltransferase regulatory subunit: SFy_6091.
(3) N-Carbamoyl-L-aspartate => (S)-Dihydroorotate. (S)-Dihydroorotate + H2O <=> N-Carbamoyl-L-aspartate (R01993, EC 3.5.2.3). Catalysed by dihydroorotase: SFy_1540.
(4) (S)-Dihydroorotate => Orotate. (S)-Dihydroorotate + Quinone <=> Orotate + Hydroquinone (R01868, EC 1.3.5.2). Catalysed by dihydroorotate dehydrogenase: SFy_1299.
(5) Orotate + 5-Phospho-alpha-D-ribose 1-diphosphate => Orotidine 5'-phosphate. Orotidine 5'-phosphate + Diphosphate <=> Orotate + 5-Phospho-alpha-D-ribose 1-diphosphate (R01870, EC 2.4.2.10). Catalysed by orotate phosphoribosyltransferase: SFy_5248.
(6) Orotidine 5'-phosphate => UMP. Orotidine 5'-phosphate <=> UMP + CO2 (R00965, EC 4.1.1.23). Catalysed by orotidine-5'-phosphate decarboxylase: SFy_1846.

Pyrimidine ribonucleotide biosynthesis, UMP => UDP/UTP,CDP/CTP (module M00052, complete in this genome)
(1) UMP <=> UDP. ATP + UMP <=> ADP + UDP (R00158, EC 2.7.4.22). Catalysed by uridylate kinase: SFy_0219.
(2) UDP <=> UTP. ATP + UDP <=> ADP + UTP (R00156, EC 2.7.4.6). Catalysed by nucleoside-diphosphate kinase: SFy_3645.
(3) UTP => CTP. ATP + UTP + Ammonia <=> ADP + Orthophosphate + CTP (R00571, EC 6.3.4.2). Catalysed by CTP synthase: SFy_3979. Alternatively: ATP + UTP + L-Glutamine + H2O <=> ADP + Orthophosphate + CTP + L-Glutamate (R00573, EC 6.3.4.2). Catalysed by CTP synthase: SFy_3979.
(4) CTP <=> CDP. ATP + CDP <=> ADP + CTP (R00570, EC 2.7.4.6). Catalysed by nucleoside-diphosphate kinase: SFy_3645.

NAD biosynthesis, aspartate => quinolinate => NAD (module M00115, complete in this genome)
(1) L-Aspartate => Iminoaspartate. L-Aspartate + Oxygen <=> Iminoaspartate + Hydrogen peroxide (R00481, EC 1.4.3.16). Catalysed by L-aspartate oxidase: SFy_3744.
(2) Iminoaspartate => Quinolinate. Quinolinate + 2 H2O + Orthophosphate <=> Iminoaspartate + Glycerone phosphate (R04292, EC 2.5.1.72). Catalysed by quinolinate synthase: SFy_0733.
(3) Quinolinate => Nicotinate D-ribonucleotide. Nicotinate D-ribonucleotide + Diphosphate + CO2 <=> Quinolinate + 5-Phospho-alpha-D-ribose 1-diphosphate (R03348, EC 2.4.2.19). Catalysed by nicotinate-nucleotide pyrophosphorylase (carboxylating): SFy_0135.
(4) Nicotinate D-ribonucleotide => Deamino-NAD+. ATP + Nicotinate D-ribonucleotide <=> Diphosphate + Deamino-NAD+ (R03005, EC 2.7.7.18). Catalysed by nicotinate-nucleotide adenylyltransferase: SFy_0874.
(5) Deamino-NAD+ => NAD+. ATP + Deamino-NAD+ + Ammonia <=> AMP + Diphosphate + NAD+ (R00189, EC 6.3.1.5). Catalysed by NAD+ synthase: SFy_2131.

Pantothenate biosynthesis, valine/L-aspartate => pantothenate (module M00119, complete in this genome)
(1) L-Valine <=> 3-Methyl-2-oxobutanoic acid. L-Valine + 2-Oxoglutarate <=> 3-Methyl-2-oxobutanoic acid + L-Glutamate (R01214, EC 2.6.1.42). Catalysed by branched-chain amino acid aminotransferase: SFy_5495.
(2) 3-Methyl-2-oxobutanoic acid => 2-Dehydropantoate. 5,10-Methylenetetrahydrofolate + 3-Methyl-2-oxobutanoic acid + H2O <=> Tetrahydrofolate + 2-Dehydropantoate (R01226, EC 2.1.2.11). Catalysed by 3-methyl-2-oxobutanoate hydroxymethyltransferase: SFy_0171.
(3) 2-Dehydropantoate => (R)-Pantoate. (R)-Pantoate + NADP+ <=> 2-Dehydropantoate + NADPH + H+ (R02472, EC 1.1.1.169). Catalysed by 2-dehydropantoate 2-reductase: SFy_0453.
(4) New starting compound: L-Aspartate => beta-Alanine. L-Aspartate <=> beta-Alanine + CO2 (R00489, EC 4.1.1.11). Catalysed by aspartate 1-decarboxylase: SFy_0167.
(5) (R)-Pantoate + beta-Alanine => Pantothenate. ATP + (R)-Pantoate + beta-Alanine <=> AMP + Diphosphate + Pantothenate (R02473, EC 6.3.2.1). Catalysed by pantoate--beta-alanine ligase: SFy_0170.

Coenzyme A biosynthesis, pantothenate => CoA (module M00120, complete in this genome)
(1) Pantothenate => D-4'-Phosphopantothenate. ATP + Pantothenate <=> ADP + D-4'-Phosphopantothenate (R03018, EC 2.7.1.33). Catalysed by type I pantothenate kinase: SFy_5801.
(2) D-4'-Phosphopantothenate => (R)-4'-Phosphopantothenoyl-L-cysteine. CTP + D-4'-Phosphopantothenate + L-Cysteine <=> CMP + Diphosphate + (R)-4'-Phosphopantothenoyl-L-cysteine (R04231, EC 6.3.2.5). Catalysed by phosphopantothenoylcysteine decarboxylase / phosphopantothenate---cysteine ligase: SFy_5244.
(3) (R)-4'-Phosphopantothenoyl-L-cysteine => Pantetheine 4'-phosphate. (R)-4'-Phosphopantothenoyl-L-cysteine <=> Pantetheine 4'-phosphate + CO2 (R03269, EC 4.1.1.36). Catalysed by phosphopantothenoylcysteine decarboxylase / phosphopantothenate---cysteine ligase: SFy_5244.
(4) Pantetheine 4'-phosphate => Dephospho-CoA. ATP + Pantetheine 4'-phosphate <=> Diphosphate + Dephospho-CoA (R03035, EC 2.7.7.3). Catalysed by pantetheine-phosphate adenylyltransferase: SFy_5237.
(5) Dephospho-CoA => CoA. ATP + Dephospho-CoA <=> ADP + CoA (R00130, EC 2.7.1.24). Catalysed by dephospho-CoA kinase: SFy_0126.

Molybdenum cofactor biosynthesis, GTP => molybdenum cofactor (module M00880, complete in this genome)
(1) GTP => (8S)-3',8-Cyclo-7,8-dihydroguanosine 5'-triphosphate. GTP + S-Adenosyl-L-methionine + Reduced acceptor <=> (8S)-3',8-Cyclo-7,8-dihydroguanosine 5'-triphosphate + 5'-Deoxyadenosine + L-Methionine + Acceptor (R09394, EC 4.1.99.22). Catalysed by GTP 3',8-cyclase: SFy_0991.
(2) (8S)-3',8-Cyclo-7,8-dihydroguanosine 5'-triphosphate => Precursor Z. (8S)-3',8-Cyclo-7,8-dihydroguanosine 5'-triphosphate + H2O <=> Precursor Z + Diphosphate (R11372, EC 4.6.1.17). Catalysed by cyclic pyranopterin monophosphate synthase: SFy_0994.
(3) Precursor Z => Molybdopterin. Precursor Z + 2 Thiocarboxy-[sulfur-carrier protein] <=> Molybdopterin + 2 Sulfur-carrier protein (R09395, EC 2.8.1.12). Catalysed by molybdopterin synthase catalytic subunit: SFy_0997.
(4) Molybdopterin => Adenylated molybdopterin. ATP + Molybdopterin <=> Diphosphate + Adenylated molybdopterin (R09726, EC 2.7.7.75). Catalysed by molybdopterin adenylyltransferase: SFy_0992; molybdopterin adenylyltransferase: SFy_0011.
(5) Adenylated molybdopterin => Molybdoenzyme molybdenum cofactor. Adenylated molybdopterin + Molybdate <=> Molybdoenzyme molybdenum cofactor + AMP + H2O (R09735, EC 2.10.1.1). Catalysed by molybdopterin molybdotransferase: SFy_1056.

Adenine ribonucleotide biosynthesis, IMP => ADP,ATP (module M00049, complete in this genome)
(1) IMP => N6-(1,2-Dicarboxyethyl)-AMP. GTP + IMP + L-Aspartate <=> GDP + Orthophosphate + N6-(1,2-Dicarboxyethyl)-AMP (R01135, EC 6.3.4.4). Catalysed by adenylosuccinate synthase: SFy_6215.
(2) N6-(1,2-Dicarboxyethyl)-AMP => AMP. N6-(1,2-Dicarboxyethyl)-AMP <=> Fumarate + AMP (R01083, EC 4.3.2.2). Catalysed by adenylosuccinate lyase: SFy_1662.
(3) AMP => ADP. ATP + AMP <=> 2 ADP (R00127, EC 2.7.4.3). Catalysed by adenylate kinase: SFy_0530.
(4) ADP => ATP. ATP + NDP <=> ADP + Nucleoside triphosphate (R00331, EC 2.7.4.6). Catalysed by nucleoside-diphosphate kinase: SFy_3645.

Biotin biosynthesis, pimeloyl-ACP/CoA => biotin (module M00123, complete in this genome)
(1) Pimeloyl-[acyl-carrier protein] => 8-Amino-7-oxononanoate. Pimeloyl-[acyl-carrier protein] + L-Alanine <=> 8-Amino-7-oxononanoate + Acyl-carrier protein + CO2 (R10124, EC 2.3.1.47). Catalysed by 8-amino-7-oxononanoate synthase: SFy_0984.
(2) New starting compound: Pimeloyl-CoA => 8-Amino-7-oxononanoate. Pimeloyl-CoA + L-Alanine <=> 8-Amino-7-oxononanoate + CoA + CO2 (R03210, EC 2.3.1.47). Catalysed by 8-amino-7-oxononanoate synthase: SFy_0984.
(3) 8-Amino-7-oxononanoate => 7,8-Diaminononanoate. S-Adenosyl-L-methionine + 8-Amino-7-oxononanoate <=> S-Adenosyl-4-methylthio-2-oxobutanoate + 7,8-Diaminononanoate (R03231, EC 2.6.1.62). Catalysed by adenosylmethionine---8-amino-7-oxononanoate aminotransferase: SFy_0982.
(4) 7,8-Diaminononanoate => Dethiobiotin. Reaction R03182. No gene is listed for this step.
(5) Dethiobiotin => Biotin. Dethiobiotin + Sulfur donor + 2 S-Adenosyl-L-methionine + 2 e- + 2 H+ <=> Biotin + 2 L-Methionine + 2 5'-Deoxyadenosine (R01078, EC 2.8.1.6). Catalysed by biotin synthase: SFy_0983.

Lipoic acid biosynthesis, plants and bacteria, octanoyl-ACP => dihydrolipoyl-E2/H (module M00881, complete in this genome)
(1) Octanoyl-[acp] => [Lipoyl-carrier protein E2]-N6-octanoyl-L-lysine. Octanoyl-[acp] + Lipoyl-carrier protein E2 <=> [Lipoyl-carrier protein E2]-N6-octanoyl-L-lysine + Acyl-carrier protein (R12427, EC 2.3.1.181). Catalysed by lipoyl(octanoyl) transferase: SFy_0886.
(2) [Lipoyl-carrier protein E2]-N6-octanoyl-L-lysine => Enzyme N6-(dihydrolipoyl)lysine. [Lipoyl-carrier protein E2]-N6-octanoyl-L-lysine + [Fe-S] cluster scaffold protein carrying a [4Fe-4S]2+ cluster + 2 S-Adenosyl-L-methionine + 2 Reduced [2Fe-2S] ferredoxin + 8 H+ <=> Enzyme N6-(dihydrolipoyl)lysine + [Fe-S] cluster scaffold protein + 2 Hydrogen sulfide + 4 Fe2+ + 2 L-Methionine + 2 5'-Deoxyadenosine + 2 Oxidized [2Fe-2S] ferredoxin (R12423, EC 2.8.1.8). Catalysed by lipoyl synthase: SFy_0889.
(3) From the substrate of step 1: Octanoyl-[acp] => [Glycine cleavage system H]-N6-octanoyl-L-lysine. Octanoyl-[acp] + Glycine cleavage system H <=> [Glycine cleavage system H]-N6-octanoyl-L-lysine + Acyl-carrier protein (R12428, EC 2.3.1.181). Catalysed by lipoyl(octanoyl) transferase: SFy_0886.
(4) [Glycine cleavage system H]-N6-octanoyl-L-lysine => Dihydrolipoylprotein. [Glycine cleavage system H]-N6-octanoyl-L-lysine + [Fe-S] cluster scaffold protein carrying a [4Fe-4S]2+ cluster + 2 S-Adenosyl-L-methionine + 2 Reduced [2Fe-2S] ferredoxin + 8 H+ <=> Dihydrolipoylprotein + [Fe-S] cluster scaffold protein + 2 Hydrogen sulfide + 4 Fe2+ + 2 L-Methionine + 2 5'-Deoxyadenosine + 2 Oxidized [2Fe-2S] ferredoxin (R12424, EC 2.8.1.8). Catalysed by lipoyl synthase: SFy_0889.

Glutathione biosynthesis, glutamate => glutathione (module M00118, complete in this genome)
(1) L-Glutamate => gamma-L-Glutamyl-L-cysteine. ATP + L-Glutamate + L-Cysteine <=> ADP + Orthophosphate + gamma-L-Glutamyl-L-cysteine (R00894, EC 6.3.2.2). Catalysed by glutamate---cysteine ligase: SFy_3858.
(2) gamma-L-Glutamyl-L-cysteine => Glutathione. ATP + gamma-L-Glutamyl-L-cysteine + Glycine <=> ADP + Orthophosphate + Glutathione (R00497, EC 6.3.2.3). Catalysed by glutathione synthase: SFy_4182.

Cobalamin biosynthesis, cobyrinate a,c-diamide => cobalamin (module M00122, partly present)
(1) Cob(II)yrinate a,c diamide => Adenosyl cobyrinate a,c diamide. 2 ATP + 2 Cob(II)yrinate a,c diamide + [Reduced NADPH---hemoprotein reductase] <=> 2 Triphosphate + 2 Adenosyl cobyrinate a,c diamide + [Oxidized NADPH---hemoprotein reductase] (R12184, EC 2.5.1.17). Catalysed by cob(I)alamin adenosyltransferase: SFy_1827.
(2) Adenosyl cobyrinate a,c diamide => Adenosyl cobyrinate hexaamide. Reaction R05225. No gene is listed for this step.
(3) Adenosyl cobyrinate hexaamide => Adenosyl cobinamide. Reaction R07302. No gene is listed for this step.
(4) Adenosyl cobinamide => Adenosyl cobinamide phosphate. Adenosyl cobinamide + ATP <=> Adenosyl cobinamide phosphate + ADP (R05221, EC 2.7.1.156). Catalysed by adenosylcobinamide kinase / adenosylcobinamide-phosphate guanylyltransferase: SFy_2942. Alternatively: Adenosyl cobinamide + GTP <=> Adenosyl cobinamide phosphate + GDP (R06558, EC 2.7.1.156). Catalysed by adenosylcobinamide kinase / adenosylcobinamide-phosphate guanylyltransferase: SFy_2942.
(5) Adenosyl cobinamide phosphate => Adenosine-GDP-cobinamide. Adenosyl cobinamide phosphate + GTP <=> Adenosine-GDP-cobinamide + Diphosphate (R05222, EC 2.7.7.62). Catalysed by adenosylcobinamide kinase / adenosylcobinamide-phosphate guanylyltransferase: SFy_2942.
(6) New starting compound: Dimethylbenzimidazole => N1-(5-Phospho-alpha-D-ribosyl)-5,6-dimethylbenzimidazole. Nicotinate D-ribonucleotide + Dimethylbenzimidazole <=> Nicotinate + N1-(5-Phospho-alpha-D-ribosyl)-5,6-dimethylbenzimidazole + H+ (R04148, EC 2.4.2.21). Catalysed by nicotinate-nucleotide--dimethylbenzimidazole phosphoribosyltransferase: SFy_2940.
(7) N1-(5-Phospho-alpha-D-ribosyl)-5,6-dimethylbenzimidazole => alpha-Ribazole. N1-(5-Phospho-alpha-D-ribosyl)-5,6-dimethylbenzimidazole + H2O <=> alpha-Ribazole + Orthophosphate (R04594, EC 3.1.3.73). Catalysed by alpha-ribazole phosphatase: SFy_0875.
(8) Adenosine-GDP-cobinamide + alpha-Ribazole => Cobamide coenzyme. Cobamide coenzyme + GMP <=> Adenosine-GDP-cobinamide + alpha-Ribazole (R05223, EC 2.7.8.26). Catalysed by adenosylcobinamide-GDP ribazoletransferase: SFy_2941.

C1-unit interconversion, prokaryotes (module M00140, partly present)
(1) Tetrahydrofolate => 5,10-Methylenetetrahydrofolate. 5,10-Methylenetetrahydrofolate + Glycine + H2O <=> Tetrahydrofolate + L-Serine (R00945, EC 2.1.2.1). Catalysed by glycine hydroxymethyltransferase: SFy_3690.
(2) 5,10-Methylenetetrahydrofolate <=> 5,10-Methenyltetrahydrofolate. 5,10-Methylenetetrahydrofolate + NADP+ <=> 5,10-Methenyltetrahydrofolate + NADPH (R01220, EC 1.5.1.5). Catalysed by methylenetetrahydrofolate dehydrogenase (NADP+) / methenyltetrahydrofolate cyclohydrolase: SFy_0584.
(3) 5,10-Methenyltetrahydrofolate <=> 10-Formyltetrahydrofolate. 5,10-Methenyltetrahydrofolate + H2O <=> 10-Formyltetrahydrofolate + H+ (R01655, EC 3.5.4.9). Catalysed by methylenetetrahydrofolate dehydrogenase (NADP+) / methenyltetrahydrofolate cyclohydrolase: SFy_0584.
(4) 10-Formyltetrahydrofolate => Tetrahydrofolate. Reaction R00943. No gene is listed for this step.

Further reactions
  Coproporphyrin III => Fe-coproporphyrin III. Fe-coproporphyrin III + 2 H+ <=> Coproporphyrin III + Fe2+ (R11329, EC 4.99.1.9). Catalysed by protoporphyrin/coproporphyrin ferrochelatase: SFy_0531.
  D-Fructose 6-phosphate => D-Mannose 6-phosphate. D-Mannose 6-phosphate <=> D-Fructose 6-phosphate (R00772, EC 5.3.1.8). Catalysed by mannose-6-phosphate isomerase: SFy_2338.
  D-Glucose 1-phosphate => UDP-glucose. UTP + D-Glucose 1-phosphate <=> Diphosphate + UDP-glucose (R00289, EC 2.7.7.9). Catalysed by UTP--glucose-1-phosphate uridylyltransferase: SFy_1781, SFy_2990.
  UDP-glucose => UDP-glucuronate. UDP-glucose + H2O + 2 NAD+ <=> UDP-glucuronate + 2 NADH + 2 H+ (R00286, EC 1.1.1.22). Catalysed by UDPglucose 6-dehydrogenase: SFy_2977.
  beta-D-Glucuronoside => D-Glucuronate. H2O + beta-D-Glucuronoside <=> D-Glucuronate + Alcohol (R01478, EC 3.2.1.31). Catalysed by beta-glucuronidase: SFy_2345.
  Thiamin monophosphate => Thiamine. Thiamin monophosphate + H2O <=> Thiamine + Orthophosphate (R02135, EC 3.1.3.1). Catalysed by alkaline phosphatase: SFy_0312.
  Chorismate => 4-Amino-4-deoxychorismate. Chorismate + L-Glutamine <=> 4-Amino-4-deoxychorismate + L-Glutamate (R01716, EC 2.6.1.85). Catalysed by para-aminobenzoate synthetase component II: SFy_4802; para-aminobenzoate synthetase component I: SFy_2028.
  4-Amino-4-deoxychorismate => 4-Aminobenzoate. 4-Amino-4-deoxychorismate <=> 4-Aminobenzoate + Pyruvate (R05553, EC 4.1.3.38). Catalysed by 4-amino-4-deoxychorismate lyase: SFy_1586.
  Phylloquinone => Phylloquinol. Phylloquinone + NADH + H+ <=> Phylloquinol + NAD+ (R03816, EC 1.6.5.2). Catalysed by NAD(P)H dehydrogenase (quinone): SFy_1381; NAD(P)H dehydrogenase (quinone): SFy_6136.
  Heme => Heme O. Heme + H2O + trans,trans-Farnesyl diphosphate <=> Heme O + Diphosphate (R07411, EC 2.5.1.141). Catalysed by heme o synthase: SFy_0463.
  GTP => 7,8-Dihydroneopterin 3'-triphosphate. GTP + H2O <=> 7,8-Dihydroneopterin 3'-triphosphate + Formate (R00424, EC 3.5.4.16). Catalysed by GTP cyclohydrolase IA: SFy_3174.
  7,8-Dihydroneopterin 3'-triphosphate => 6-Pyruvoyltetrahydropterin. 7,8-Dihydroneopterin 3'-triphosphate <=> 6-Pyruvoyltetrahydropterin + Triphosphate (R04286, EC 4.2.3.12). Catalysed by 6-pyruvoyltetrahydropterin/6-carboxytetrahydropterin synthase: SFy_3955.
  4-Methyl-5-(2-phosphooxyethyl)thiazole + 4-Amino-5-hydroxymethyl-2-methylpyrimidine diphosphate => Thiamin monophosphate. 4-Amino-5-hydroxymethyl-2-methylpyrimidine diphosphate + 4-Methyl-5-(2-phosphooxyethyl)thiazole <=> Diphosphate + Thiamin monophosphate (R03223, EC 2.5.1.3). Catalysed by thiamine-phosphate pyrophosphorylase: SFy_5822.
  Menaquinone => Menaquinol. Menaquinone + H+ + NADH <=> Menaquinol + NAD+ (R02964, EC 1.6.5.2). Catalysed by NAD(P)H dehydrogenase (quinone): SFy_1381; NAD(P)H dehydrogenase (quinone): SFy_6136.
  NAD+ => NADP+. ATP + NAD+ <=> ADP + NADP+ (R00104, EC 2.7.1.23). Catalysed by NAD+ kinase: SFy_3794.
  Dihydrofolate <=> Folate. Dihydrofolate + NAD+ <=> Folate + NADH + H+ (R02235, EC 1.5.1.3). Catalysed by dihydrofolate reductase: SFy_0060.
  Folate => Tetrahydrofolate. Tetrahydrofolate + 2 NAD+ <=> Folate + 2 NADH + 2 H+ (R00937, EC 1.5.1.3). Catalysed by dihydrofolate reductase: SFy_0060.
  Tetrahydrofolate <=> THF-L-glutamate. ATP + Tetrahydrofolate + L-Glutamate <=> ADP + Orthophosphate + THF-L-glutamate (R00942, EC 6.3.2.17). Catalysed by dihydrofolate synthase / folylpolyglutamate synthase: SFy_3398.
  Folate => Tetrahydrofolate. Tetrahydrofolate + 2 NADP+ <=> Folate + 2 NADPH + 2 H+ (R00940, EC 1.5.1.3). Catalysed by dihydrofolate reductase: SFy_0060.
  Dihydrofolate <=> Folate. Dihydrofolate + NADP+ <=> Folate + NADPH + H+ (R02236, EC 1.5.1.3). Catalysed by dihydrofolate reductase: SFy_0060.
  4-Amino-5-hydroxymethyl-2-methylpyrimidine => 4-Amino-2-methyl-5-(phosphooxymethyl)pyrimidine. ATP + 4-Amino-5-hydroxymethyl-2-methylpyrimidine <=> ADP + 4-Amino-2-methyl-5-(phosphooxymethyl)pyrimidine (R03471, EC 2.7.1.49). Catalysed by hydroxymethylpyrimidine/phosphomethylpyrimidine kinase: SFy_3054.
  5-(2-Hydroxyethyl)-4-methylthiazole => 4-Methyl-5-(2-phosphooxyethyl)thiazole. ATP + 5-(2-Hydroxyethyl)-4-methylthiazole <=> ADP + 4-Methyl-5-(2-phosphooxyethyl)thiazole (R04448, EC 2.7.1.50). Catalysed by hydroxyethylthiazole kinase: SFy_3055.
  Enzyme N6-(dihydrolipoyl)lysine <=> Enzyme N6-(lipoyl)lysine. Enzyme N6-(dihydrolipoyl)lysine + NAD+ <=> Enzyme N6-(lipoyl)lysine + NADH + H+ (R07618, EC 1.8.1.4). Catalysed by dihydrolipoyl dehydrogenase: SFy_0144.
  Pyridoxal <=> Pyridoxal phosphate. ATP + Pyridoxal <=> ADP + Pyridoxal phosphate (R00174, EC 2.7.1.35). Catalysed by pyridoxine kinase: SFy_2374.
  L-Methionine => S-Adenosyl-L-methionine. Orthophosphate + Diphosphate + S-Adenosyl-L-methionine <=> ATP + L-Methionine + H2O (R00177, EC 2.5.1.6). Catalysed by S-adenosylmethionine synthetase: SFy_4177.
  Nicotinamide => Nicotinate. Nicotinamide + H2O <=> Nicotinate + Ammonia (R01268, EC 3.5.1.19). Catalysed by nicotinamidase/pyrazinamidase: SFy_2080.
  Nicotinate => Nicotinate D-ribonucleotide. Nicotinate D-ribonucleotide + Diphosphate + ADP + Orthophosphate <=> Nicotinate + 5-Phospho-alpha-D-ribose 1-diphosphate + ATP + H2O + H+ (R01724, EC 6.3.4.21). Catalysed by nicotinate phosphoribosyltransferase: SFy_1269.
  Cob(I)alamin => Cobamide coenzyme. ATP + Cob(I)alamin <=> Triphosphate + Cobamide coenzyme (R01492, EC 2.5.1.17). Catalysed by cob(I)alamin adenosyltransferase: SFy_1827.
  Pyridoxine <=> Pyridoxine phosphate. ATP + Pyridoxine <=> ADP + Pyridoxine phosphate (R01909, EC 2.7.1.35). Catalysed by pyridoxine kinase: SFy_2374.
  L-Cysteine => [Enzyme]-S-sulfanylcysteine. [Enzyme]-cysteine + L-Cysteine <=> [Enzyme]-S-sulfanylcysteine + L-Alanine (R07460, EC 2.8.1.7). Catalysed by cysteine desulfurase: SFy_3663.
  Octanoic acid => [Lipoyl-carrier protein E2]-N6-octanoyl-L-lysine. ATP + Octanoic acid + Lipoyl-carrier protein E2 <=> [Lipoyl-carrier protein E2]-N6-octanoyl-L-lysine + AMP + Diphosphate (R12429, EC 6.3.1.20). Catalysed by lipoate---protein ligase: SFy_6346.
  7,8-Dihydrobiopterin => Tetrahydrobiopterin. Tetrahydrobiopterin + NADP+ <=> 7,8-Dihydrobiopterin + NADPH + H+ (R11765, EC 1.5.1.3). Catalysed by dihydrofolate reductase: SFy_0060.
  THF-polyglutamate <=> THF-polyglutamate. ATP + THF-polyglutamate(n) + L-Glutamate <=> ADP + Orthophosphate + THF-polyglutamate(n+1) (R04241, EC 6.3.2.17). Catalysed by dihydrofolate synthase / folylpolyglutamate synthase: SFy_3398.

Other genes on the map
  SFy_4566: 2-(all-trans-polyprenyl)phenol 6-hydroxylase (prephenate) accessory factor UbiT [K24843]

Modules complete in this genome
  Riboflavin biosynthesis, plants and bacteria, GTP => riboflavin/FMN/FAD (M00125)
  Tetrahydrofolate biosynthesis, GTP => THF (M00126)
  Thiamine biosynthesis, prokaryotes, AIR (+ DXP/tyrosine) => TMP/TPP (M00127)
  Adenine ribonucleotide biosynthesis, IMP => ADP,ATP (M00049)
  De novo pyrimidine biosynthesis, glutamine (+ PRPP) => UMP (M00051)
  Pyrimidine ribonucleotide biosynthesis, UMP => UDP/UTP,CDP/CTP (M00052)
  NAD biosynthesis, aspartate => quinolinate => NAD (M00115)
  Menaquinone biosynthesis, chorismate (+ polyprenyl-PP) => menaquinol (M00116)
  Ubiquinone biosynthesis, prokaryotes, chorismate (+ polyprenyl-PP) => ubiquinol (M00117)
  Glutathione biosynthesis, glutamate => glutathione (M00118)
  Pantothenate biosynthesis, valine/L-aspartate => pantothenate (M00119)
  Coenzyme A biosynthesis, pantothenate => CoA (M00120)
  Heme biosynthesis, plants and bacteria, glutamate => heme (M00121)
  Biotin biosynthesis, pimeloyl-ACP/CoA => biotin (M00123)
  Pyridoxal phosphate biosynthesis, erythrose-4P => pyridoxal-P (M00124)
  Pimeloyl-ACP biosynthesis, BioC-BioH pathway, malonyl-ACP => pimeloyl-ACP (M00572)
  Siroheme biosynthesis, glutamyl-tRNA => siroheme (M00846)
  Lipoic acid biosynthesis, plants and bacteria, octanoyl-ACP => dihydrolipoyl-E2/H (M00881)
  Molybdenum cofactor biosynthesis, GTP => molybdenum cofactor (M00880)
  Ubiquinone biosynthesis, O2-independent, prokaryotes, chorismate (+ polyprenyl-PP) => ubiquinol (M00989)
